One subsystem of Medicago_truncatula_SEED_model (dengxiao01/model_contorl), a genome-scale metabolic model of Medicago truncatula: 3 reactions and 2 genes.
The model file names no subsystems; reactions are grouped by the subsystem or pathway that their identifiers have in BiGG, VMH, KEGG or MetaCyc, so a group may be only a fragment of its pathway.

1. tetrahydropteroyltriglutamate methyltransferase, EC 2.1.1.14
   Homocysteine + 5-Methyltetrahydropteroyltri-L-glutamate ⇌ L-Methionine + H4PteGlu3  (cytosol_0)
   Genes: Medtr7g086300.1 or Medtr3g079640.1

2. tetrahydropteroyltriglutamate methyltransferase d0, EC 2.1.1.14
   Homocysteine + 5-Methyltetrahydropteroyltri-L-glutamate ⇌ L-Methionine + H4PteGlu3  (stroma_0)
   Genes: Medtr7g086300.1 or Medtr3g079640.1

3. tetrahydropteroyltriglutamate methyltransferase x0, EC 2.1.1.14
   Homocysteine + 5-Methyltetrahydropteroyltri-L-glutamate ⇌ L-Methionine + H4PteGlu3  (peroxisome_0)
   Genes: Medtr7g086300.1 or Medtr3g079640.1

Genes: Medtr7g086300.1, Medtr3g079640.1

Subsystem: L-methionine biosynthesis I